One subsystem of Generated by homology with MetaCyc database (JunGeng/Microbiota-D3), a genome-scale metabolic model of Methanobrevibacter smithii ATCC 35061: 7 reactions and 7 genes.

reaction | equation | compartment | EC | gene rule | PMID
dihydroneopterin aldolase;7,8-dihydroneopterin aldolase | 7,8-dihydroneopterin → 6-(hydroxymethyl)-7,8-dihydropterin + glycolaldehyde | system | 4.1.2.25 | MSM_RS04960 | -
6-hydroxymethyl-7,8-dihydropterin 7,9-dimethyltransferase | 2 2-Hydroxyglutaryl-CoA-Dehydratases + 6-(hydroxymethyl)-7,8-dihydropterin + A(H2) + 2 5,10-methylene-tetrahydromethanopterin + 2 S-Adenosyl-L-methionine → 2 4Fe-4S+2 + an oxidized electron carrier + 2 5'-deoxyadenosine + 2 7,8-dihydromethanopterin + 2-amino-6-[1-hydroxyethyl]-7-methyl-7,8-dihydropterin + 2 L-methionine | system | - | tes | 25002541
dihydromethanopterin reductase (acceptor) | 7,8-dihydromethanopterin + A(H2) → an oxidized electron carrier + tetrahydromethanopterin | system | 1.5.99.15 | MSM_RS06750 | -
6-hydroxymethyl-7,8-dihydropterin pyrophosphokinase | ATP + 2-amino-6-[1-hydroxyethyl]-7-methyl-7,8-dihydropterin → AMP + [1-(2-amino-7-methyl-4-oxo-7,8-dihydro-3H-pteridin-6-yl)]ethyl diphosphate + H+ | system | 2.7.6.3 | MSM_RS03370 | -
4-(beta-D-ribofuranosyl)hydroxybenzene 5'-phosphate synthase | 4-Hydroxybenzoate + H+ + 5-phospho-alpha-D-ribose 1-diphosphate → CO2 + 4-(beta-D-ribofuranosyl)hydroxybenzene 5'-phosphate + diphosphate | system | 2.4.2.54 | MSM_RS04240 | -
4-(beta-D-ribofuranosyl)hydroxybenzene 5'-phosphate--L-aspartate ligase | ATP + 4-(beta-D-ribofuranosyl)hydroxybenzene 5'-phosphate + L-aspartate → ADP + 4-(beta-D-ribofuranosyl)-N-succinylaminobenzene 5'-phosphate + 2 H+ + phosphate | system | - | MSM_RS02135 | -
4-(beta-D-ribofuranosyl)-N-succinylaminobenzene 5'-phosphate lyase | 4-(beta-D-ribofuranosyl)-N-succinylaminobenzene 5'-phosphate → 4-(beta-D-ribofuranosyl)aminobenzene-5'-phosphate + fumarate | system | - | purB | -

Subsystem: tetrahydromethanopterin biosynthesis